A KEGG organism pathway
Organism: Pseudomonas syringae pv. tomato DC3000 (Prokaryotes > Bacteria > other Gammaproteobacteria > Pseudomonas)
Genes are placed on KEGG's reference pathway by orthology. The organism may not use every step.

Reaction sequence 1:
Step 1: D-Fructose 6-phosphate => D-Glucosamine 6-phosphate. L-Glutamine + D-Fructose 6-phosphate <=> L-Glutamate + D-Glucosamine 6-phosphate (R00768, EC 2.6.1.16). Catalysed by glutamine---fructose-6-phosphate transaminase (isomerizing): glmS (PSPTO_5595).
Step 2: D-Glucosamine 6-phosphate => alpha-D-Glucosamine 1-phosphate. alpha-D-Glucosamine 1-phosphate <=> D-Glucosamine 6-phosphate (R02060, EC 5.4.2.10). Catalysed by phosphoglucosamine mutase: glmM (PSPTO_4495).
Step 3: alpha-D-Glucosamine 1-phosphate => N-Acetyl-alpha-D-glucosamine 1-phosphate. Acetyl-CoA + alpha-D-Glucosamine 1-phosphate <=> CoA + N-Acetyl-alpha-D-glucosamine 1-phosphate (R05332, EC 2.3.1.157). Catalysed by bifunctional UDP-N-acetylglucosamine pyrophosphorylase / glucosamine-1-phosphate N-acetyltransferase: glmU (PSPTO_5597).
Step 4: N-Acetyl-alpha-D-glucosamine 1-phosphate => UDP-N-acetyl-alpha-D-glucosamine. UTP + N-Acetyl-alpha-D-glucosamine 1-phosphate <=> Diphosphate + UDP-N-acetyl-alpha-D-glucosamine (R00416, EC 2.7.7.23). Catalysed by bifunctional UDP-N-acetylglucosamine pyrophosphorylase / glucosamine-1-phosphate N-acetyltransferase: glmU.
Step 5: UDP-N-acetyl-alpha-D-glucosamine => UDP-N-acetyl-3-(1-carboxyvinyl)-D-glucosamine. Phosphoenolpyruvate + UDP-N-acetyl-alpha-D-glucosamine <=> UDP-N-acetyl-3-(1-carboxyvinyl)-D-glucosamine + Orthophosphate (R00660, EC 2.5.1.7). Catalysed by UDP-N-acetylglucosamine 1-carboxyvinyltransferase: murA (PSPTO_4441).
Step 6: UDP-N-acetyl-3-(1-carboxyvinyl)-D-glucosamine => UDP-N-acetylmuramate. UDP-N-acetylmuramate + NAD+ <=> UDP-N-acetyl-3-(1-carboxyvinyl)-D-glucosamine + NADH + H+ (R03191, EC 1.3.1.98). Catalysed by UDP-N-acetylmuramate dehydrogenase: murB (PSPTO_3842). Alternatively: UDP-N-acetylmuramate + NADP+ <=> UDP-N-acetyl-3-(1-carboxyvinyl)-D-glucosamine + NADPH + H+ (R03192, EC 1.3.1.98). Catalysed by UDP-N-acetylmuramate dehydrogenase: murB.

Reaction sequence 2:
Step 1: D-Ribulose 5-phosphate => D-Arabinose 5-phosphate. D-Arabinose 5-phosphate <=> D-Ribulose 5-phosphate (R01530, EC 5.3.1.13). Catalysed by arabinose-5-phosphate isomerase: PSPTO_4448.
Step 2: D-Arabinose 5-phosphate => 3-Deoxy-D-manno-octulosonate 8-phosphate. 3-Deoxy-D-manno-octulosonate 8-phosphate + Orthophosphate <=> Phosphoenolpyruvate + D-Arabinose 5-phosphate + H2O (R03254, EC 2.5.1.55). Catalysed by 2-dehydro-3-deoxyphosphooctonate aldolase (KDO 8-P synthase): kdsA (PSPTO_1553).
Step 3: 3-Deoxy-D-manno-octulosonate 8-phosphate => 3-Deoxy-D-manno-octulosonate. 3-Deoxy-D-manno-octulosonate 8-phosphate + H2O <=> 3-Deoxy-D-manno-octulosonate + Orthophosphate (R03350, EC 3.1.3.45). Catalysed by 3-deoxy-D-manno-octulosonate 8-phosphate phosphatase (KDO 8-P phosphatase): PSPTO_4449.
Step 4: 3-Deoxy-D-manno-octulosonate => CMP-3-deoxy-D-manno-octulosonate. CTP + 3-Deoxy-D-manno-octulosonate <=> Diphosphate + CMP-3-deoxy-D-manno-octulosonate (R03351, EC 2.7.7.38). Catalysed by 3-deoxy-manno-octulosonate cytidylyltransferase (CMP-KDO synthetase): kdsB (PSPTO_3843).

Reaction sequence 3:
Step 1: D-Glucose 1-phosphate => dTDP-glucose. dTTP + D-Glucose 1-phosphate <=> Diphosphate + dTDP-glucose (R02328, EC 2.7.7.24). Catalysed by glucose-1-phosphate thymidylyltransferase: rfbA (PSPTO_1079).
Step 2: dTDP-glucose => dTDP-4-oxo-6-deoxy-D-glucose. dTDP-glucose <=> dTDP-4-oxo-6-deoxy-D-glucose + H2O (R06513, EC 4.2.1.46). Catalysed by dTDP-glucose 4,6-dehydratase: rfbB-1 (PSPTO_1081), rfbB-2 (PSPTO_5396).
Step 3: dTDP-4-oxo-6-deoxy-D-glucose <=> dTDP-4-dehydro-beta-L-rhamnose (R06514, EC 5.1.3.13). Catalysed by dTDP-4-dehydrorhamnose 3,5-epimerase: rfbC-1 (PSPTO_1077), rfbC-2 (PSPTO_5397).
Step 4: dTDP-4-dehydro-beta-L-rhamnose => dTDP-L-rhamnose. dTDP-L-rhamnose + NADP+ <=> dTDP-4-dehydro-beta-L-rhamnose + NADPH + H+ (R02777, EC 1.1.1.133). Catalysed by dTDP-4-dehydrorhamnose reductase: PSPTO_0677, rfbD (PSPTO_1080).

Reaction sequence 4:
Step 1: 1,6-Anhydro-N-acetyl-beta-muramate => N-Acetylmuramic acid 6-phosphate. ATP + 1,6-Anhydro-N-acetyl-beta-muramate + H2O <=> ADP + N-Acetylmuramic acid 6-phosphate (R12755, EC 2.7.1.170). Catalysed by anhydro-N-acetylmuramic acid kinase: PSPTO_0606.
Step 2: N-Acetylmuramic acid 6-phosphate => N-Acetylmuramate. N-Acetylmuramic acid 6-phosphate + H2O <=> N-Acetylmuramate + Orthophosphate (R11785, EC 3.1.3.105). Catalysed by N-acetyl-D-muramate 6-phosphate phosphatase: gph-2 (PSPTO_1741).
Step 3: N-Acetylmuramate => N-Acetylmuramic acid alpha-1-phosphate. N-Acetylmuramate + ATP <=> N-Acetylmuramic acid alpha-1-phosphate + ADP (R11024, EC 2.7.1.221). Catalysed by N-acetylmuramate 1-kinase: PSPTO_0555.
Step 4: N-Acetylmuramic acid alpha-1-phosphate => UDP-N-acetylmuramate. N-Acetylmuramic acid alpha-1-phosphate + UTP <=> UDP-N-acetylmuramate + Diphosphate (R11025, EC 2.7.7.99). Catalysed by N-acetyl-alpha-D-muramate 1-phosphate uridylyltransferase: PSPTO_0556.

Reaction sequence 5:
Step 1: alpha-D-Glucose => alpha-D-Glucose 6-phosphate. ATP + alpha-D-Glucose <=> ADP + alpha-D-Glucose 6-phosphate (R01786, EC 2.7.1.2). Catalysed by glucokinase: glk (PSPTO_1289).
Step 2: alpha-D-Glucose 6-phosphate => D-Glucose 1-phosphate. D-Glucose 1-phosphate <=> alpha-D-Glucose 6-phosphate (R00959, EC 5.4.2.2). Catalysed by phosphoglucomutase: pgm (PSPTO_3035); phosphomannomutase / phosphoglucomutase: algC (PSPTO_0083).
Step 3: D-Glucose 1-phosphate => UDP-glucose. UTP + D-Glucose 1-phosphate <=> Diphosphate + UDP-glucose (R00289, EC 2.7.7.9). Catalysed by UTP--glucose-1-phosphate uridylyltransferase: galU (PSPTO_3113).

Reaction sequence 6:
Step 1: UDP-N-acetyl-alpha-D-glucosamine => UDP-2-acetamido-4-dehydro-2,6-dideoxyglucose. UDP-N-acetyl-alpha-D-glucosamine <=> UDP-2-acetamido-4-dehydro-2,6-dideoxyglucose + H2O (R10266, EC 4.2.1.135). Catalysed by UDP-N-acetylglucosamine 4,6-dehydratase: wbpM (PSPTO_1756).
Step 2: UDP-2-acetamido-4-dehydro-2,6-dideoxyglucose => UDP-2-acetamido-2,6-dideoxy-alpha-D-glucose. UDP-2-acetamido-4-dehydro-2,6-dideoxyglucose + NADPH + H+ <=> UDP-2-acetamido-2,6-dideoxy-alpha-D-glucose + NADP+ (R12556, EC 1.1.1.426). Catalysed by UDP-N-acetyl-alpha-D-quinovosamine dehydrogenase: PSPTO_1754. Alternatively: UDP-2-acetamido-4-dehydro-2,6-dideoxyglucose + NADH + H+ <=> UDP-2-acetamido-2,6-dideoxy-alpha-D-glucose + NAD+ (R12760, EC 1.1.1.426). Catalysed by UDP-N-acetyl-alpha-D-quinovosamine dehydrogenase: PSPTO_1754.

Reaction sequence 7:
Step 1: D-Fructose 6-phosphate <=> D-Mannose 6-phosphate. D-Mannose 6-phosphate <=> D-Fructose 6-phosphate (R00772, EC 5.3.1.8). Catalysed by mannose-1-phosphate guanylyltransferase / mannose-6-phosphate isomerase: algA (PSPTO_1232), PSPTO_3530.
Step 2: D-Mannose 6-phosphate <=> D-Mannose 1-phosphate (R01818, EC 5.4.2.8). Catalysed by phosphomannomutase / phosphoglucomutase: algC.
Step 3: D-Mannose 1-phosphate => GDP-mannose. GTP + D-Mannose 1-phosphate <=> Diphosphate + GDP-mannose (R00885, EC 2.7.7.13). Catalysed by mannose-1-phosphate guanylyltransferase / mannose-6-phosphate isomerase: algA, PSPTO_3530.

Reaction sequence 8:
Step 1: GDP-mannose => GDP-4-dehydro-6-deoxy-D-mannose. GDP-mannose <=> GDP-4-dehydro-6-deoxy-D-mannose + H2O (R00888, EC 4.2.1.47). Catalysed by GDPmannose 4,6-dehydratase: gmd (PSPTO_1005).
Step 2: GDP-4-dehydro-6-deoxy-D-mannose => GDP-6-deoxy-D-mannose. GDP-6-deoxy-D-mannose + NAD+ <=> GDP-4-dehydro-6-deoxy-D-mannose + NADH + H+ (R03397, EC 1.1.1.281). Catalysed by GDP-4-dehydro-6-deoxy-D-mannose reductase: PSPTO_1007. Alternatively: GDP-6-deoxy-D-mannose + NADP+ <=> GDP-4-dehydro-6-deoxy-D-mannose + NADPH + H+ (R03399, EC 1.1.1.281). Catalysed by GDP-4-dehydro-6-deoxy-D-mannose reductase: PSPTO_1007.

Reaction sequence 9:
Step 1: UDP-glucose => UDP-glucuronate. UDP-glucose + H2O + 2 NAD+ <=> UDP-glucuronate + 2 NADH + 2 H+ (R00286, EC 1.1.1.22). Catalysed by UDPglucose 6-dehydrogenase: PSPTO_2891, PSPTO_5585.
Step 2: UDP-glucuronate <=> UDP-D-galacturonate (R01385, EC 5.1.3.6). Catalysed by UDP-glucuronate 4-epimerase: PSPTO_5586.

Reaction sequence 10:
Step 1: UDP-glucose <=> UDP-alpha-D-galactose (R00291, EC 5.1.3.2). Catalysed by UDP-glucose 4-epimerase: PSPTO_0678, galE (PSPTO_2900).
Step 2: UDP-alpha-D-galactose <=> UDP-alpha-D-galactofuranose (R00505, EC 5.4.99.9). Catalysed by UDP-galactopyranose mutase: glf (PSPTO_2898).

Reaction sequence 11 (genes listed for only part of it):
Step 1: Sedoheptulose 7-phosphate <=> D-glycero-beta-D-manno-Heptose 7-phosphate (R05645, EC 5.3.1.28). Catalysed by D-sedoheptulose 7-phosphate isomerase: gmhA (PSPTO_4421).
Step 2: D-glycero-beta-D-manno-Heptose 7-phosphate => D-glycero-beta-D-manno-Heptose 1,7-bisphosphate. ATP + D-glycero-beta-D-manno-Heptose 7-phosphate <=> ADP + D-glycero-beta-D-manno-Heptose 1,7-bisphosphate (R05646, EC 2.7.1.167). Catalysed by D-beta-D-heptose 7-phosphate kinase / D-beta-D-heptose 1-phosphate adenosyltransferase: PSPTO_4983.
Step 3: D-glycero-beta-D-manno-Heptose 1,7-bisphosphate => D-glycero-beta-D-manno-Heptose 1-phosphate. D-glycero-beta-D-manno-Heptose 1,7-bisphosphate + H2O <=> D-glycero-beta-D-manno-Heptose 1-phosphate + Orthophosphate (R05647, EC 3.1.3.82). Catalysed by D-glycero-D-manno-heptose 1,7-bisphosphate phosphatase: PSPTO_0186.
Step 4: D-glycero-beta-D-manno-Heptose 1-phosphate => ADP-D-glycero-beta-D-manno-heptose. ATP + D-glycero-beta-D-manno-Heptose 1-phosphate <=> Diphosphate + ADP-D-glycero-beta-D-manno-heptose (R05644, EC 2.7.7.70). Catalysed by D-beta-D-heptose 7-phosphate kinase / D-beta-D-heptose 1-phosphate adenosyltransferase: PSPTO_4983.
Step 5: ADP-D-glycero-beta-D-manno-heptose => ADP-L-glycero-beta-D-manno-heptose. Reaction R05176. No gene is listed for this step.

Reaction sequence 12 (genes listed for only part of it):
Step 1: Sedoheptulose 7-phosphate <=> D-glycero-alpha-D-manno-Heptose 7-phosphate (R09769, EC 5.3.1.28). Catalysed by D-sedoheptulose 7-phosphate isomerase: gmhA.
Step 2: D-glycero-alpha-D-manno-Heptose 7-phosphate => D-glycero-alpha-D-manno-Heptose 1,7-bisphosphate. Reaction R09770. No gene is listed for this step.
Step 3: D-glycero-alpha-D-manno-Heptose 1,7-bisphosphate => D-glycero-alpha-D-manno-Heptose 1-phosphate. D-glycero-alpha-D-manno-Heptose 1,7-bisphosphate + H2O <=> D-glycero-alpha-D-manno-Heptose 1-phosphate + Orthophosphate (R09771, EC 3.1.3.83). Catalysed by D-glycero-D-manno-heptose 1,7-bisphosphate phosphatase: PSPTO_0186.
Step 4: D-glycero-alpha-D-manno-Heptose 1-phosphate => GDP-D-glycero-alpha-D-manno-heptose. Reaction R09772. No gene is listed for this step.

Further reactions:
  CDP-4-dehydro-6-deoxy-D-glucose => CDP-4-dehydro-3,6-dideoxy-D-glucose. CDP-4-dehydro-3,6-dideoxy-D-glucose + NAD+ + H2O <=> CDP-4-dehydro-6-deoxy-D-glucose + NADH + H+ (R03391, EC 1.17.1.1). Catalysed by CDP-4-dehydro-6-deoxyglucose reductase, E3: PSPTO_5240.
  CDP-4-dehydro-6-deoxy-D-glucose => CDP-4-dehydro-3,6-dideoxy-D-glucose. CDP-4-dehydro-3,6-dideoxy-D-glucose + NADP+ + H2O <=> CDP-4-dehydro-6-deoxy-D-glucose + NADPH + H+ (R03392, EC 1.17.1.1). Catalysed by CDP-4-dehydro-6-deoxyglucose reductase, E3: PSPTO_5240.
  UDP-N-acetyl-alpha-D-glucosamine <=> UDP-N-acetyl-D-mannosamine (R00420, EC 5.1.3.14). Catalysed by UDP-N-acetylglucosamine 2-epimerase (non-hydrolysing): PSPTO_1196.
  GDP-mannose => GDP-D-mannuronate. GDP-mannose + H2O + 2 NAD+ <=> GDP-D-mannuronate + 2 NADH + 2 H+ (R00880, EC 1.1.1.132). Catalysed by GDP-mannose 6-dehydrogenase: algD (PSPTO_1243).
  alpha-D-Glucose 6-phosphate <=> D-Fructose 6-phosphate (R13199, EC 5.3.1.9). Catalysed by glucose-6-phosphate isomerase: pgi (PSPTO_0959).
  UDP-L-arabinose <=> UDP-L-arabinofuranose (R09009, EC 5.4.99.9). Catalysed by UDP-galactopyranose mutase: glf.
  N-Acetyl-D-glucosamine => N-Acetyl-alpha-D-glucosamine 1-phosphate. N-Acetyl-D-glucosamine + ATP <=> N-Acetyl-alpha-D-glucosamine 1-phosphate + ADP (R08968, EC 2.7.1.162, 2.7.1.-). Catalysed by N-acetylmuramate 1-kinase: PSPTO_0555.
  D-Fructose => D-Fructose 6-phosphate. ATP + D-Fructose <=> ADP + D-Fructose 6-phosphate (R00760, EC 2.7.1.4). Catalysed by fructokinase: PSPTO_2701.

The pathway described above: Biosynthesis of nucleotide sugars - Pseudomonas syringae pv. tomato DC3000
KEGG pathway pst01250
Class: Pathway map

Modules complete in this genome:
  CMP-KDO biosynthesis, ribulose-5P => CMP-KDO (M00063)
  UDP-Glc biosynthesis, Glc => UDP-Glc (M00549)
  dTDP-L-Rha biosynthesis, Glc-1P => dTDP-L-Rha (M00793)
  UDP-GlcNAc biosynthesis, prokaryotes, Fru-6P => UDP-GlcNAc (M00909)
  UDP-MurNAc biosynthesis, Fru-6P => UDP-MurNAc (M00995)
  UDP-GlcA/GalA biosynthesis, UDP-Glc => UDP-GlcA => UDP-GalA (M00999)
  UDP-QuiNAc biosynthesis, UDP-GlcNAc => UDP-QuiNAc (M01009)
  UDP-MurNAc biosynthesis, anhMurNAc => UDP-MurNAc (M00996)
  UDP-Galf biosynthesis, UDP-Glc => UDP-Galf (M01004)
  GDP-Man biosynthesis, Fru-6P => GDP-Man (M01000)
  GDP-D-Rha biosynthesis, GDP-Man => GDP-D-Rha (M01018)
